Fatty Acid Degradation in Alistipes ihumii AP11
Subsystem of . (ModelSEED/MicrobiomeNotebooks), a genome-scale metabolic model of Alistipes ihumii AP11. It holds 8 reactions and 1 gene.
The model file names no subsystems; reactions are grouped by the subsystem or pathway that their identifiers have in BiGG, VMH, KEGG or MetaCyc, so a group may be only a fragment of its pathway.

1. Octanoyl-CoA:oxygen 2-oxidoreductase (rxn02679_c0), EC 1.3.3.6, 1.3.99.-, 1.3.99.13
   FAD + H+ + Octanoyl-CoA <-> FADH2 + (2E)-Octenoyl-CoA  (cytosol)
   Genes: BCGFLB_05085

2. Lauroyl-CoA:(acceptor) 2,3-oxidoreductase (rxn02720_c0), EC 1.3.3.6, 1.3.99.-, 1.3.99.13
   FAD + H+ + Lauroyl-CoA <-> FADH2 + (2E)-Dodecenoyl-CoA  (cytosol)
   Genes: BCGFLB_05085

3. Decanoyl-CoA:(acceptor) 2,3-oxidoreductase (rxn03253_c0), EC 1.3.3.6, 1.3.99.-, 1.3.99.13
   FAD + H+ + Decanoyl-CoA <-> FADH2 + (2E)-Decenoyl-CoA  (cytosol)
   Genes: BCGFLB_05085

4. Glutaryl-CoA:(acceptor) 2,3-oxidoreductase (decarboxylating) (rxn01802_c0), EC 1.3.99.7
   FAD + H+ + Glutaryl-CoA -> CO2 + Crotonyl-CoA + FADH2  (cytosol)
   Genes: BCGFLB_05085

5. Butanoyl-CoA:oxygen 2-oxidoreductase (rxn00872_c0), EC 1.3.3.6, 1.3.8.1, 1.3.99.-
   Crotonyl-CoA + FADH2 -> FAD + H+ + Butyryl-CoA  (cytosol)
   Genes: BCGFLB_05085

6. Tetradecanoyl-CoA:(acceptor) 2,3-oxidoreductase (rxn02803_c0), EC 1.3.3.6, 1.3.99.-, 1.3.99.13
   FAD + H+ + Myristoyl-CoA <-> FADH2 + (2E)-Tetradecenoyl-CoA  (cytosol)
   Genes: BCGFLB_05085

7. Palmitoyl-CoA:oxygen 2-oxidoreductase (rxn00946_c0), EC 1.3.3.6, 1.3.8.9, 1.3.99.-
   FAD + H+ + Palmitoyl-CoA <-> FADH2 + (2E)-Hexadecenoyl-CoA  (cytosol)
   Genes: BCGFLB_05085

8. Hexanoyl-CoA:(acceptor) 2,3-oxidoreductase (rxn03251_c0), EC 1.3.3.6, 1.3.8.1, 1.3.99.-
   FAD + H+ + Hexanoyl-CoA <-> FADH2 + (2E)-Hexenoyl-CoA  (cytosol)
   Genes: BCGFLB_05085